# Staphylococcus aureus infection - Staphylococcus aureus subsp. aureus ST228/16125 (MRSA)
KEGG pathway sauw05150
Organism: Staphylococcus aureus subsp. aureus ST228/16125 (MRSA) (Prokaryotes > Bacteria > Bacilli > Staphylococcus)
Derived from the reference map by orthology, which does not show that the pathway is active here.
Class: Human Diseases > Infectious disease: bacterial

Staphylococcus aureus can cause multiple forms of infections ranging from superficial skin infections to food poisoning and life-threatening infections. The organism has several ways to divert the effectiveness of the immune system: secreting immune modulating proteins that inhibit complement activation and neutrophil chemotaxis or lysis, modulating the sensitivity to cationic antimicrobial peptides (such as defensin) by increasing the positive net charge of its cytoplasmic membrane, and expression of superantigens that prevent development of a normal immune response or cause an emetic response when ingested.

Genes:
* clfB (SAI5S5_1019610): Clumping factor [K14192]
* isdA (SAI5S5_1007990): Iron-regulated surface determinant protein [K14193]
* sdrC (SAI5S5_1004280): Serine-aspartate repeat-containing protein
